SRR9275233.asm1 (Gibbons-Lab/2021_microbiome_course_data): Transport, Outer Membrane
Organism: an organism or community that the file does not name
39 reactions and 9 genes.
The model file names no subsystems; reactions are grouped by the subsystem or pathway that their identifiers have in BiGG, VMH, KEGG or MetaCyc, so a group may be only a fragment of its pathway.

1. 2 5 diketo D gluconate transport via diffusion  extracellular to periplasm (25DKGLCNtex)
   2,5-diketo-D-gluconate [extracellular space] <-> 2,5-diketo-D-gluconate [periplasm]

2. Ketogluconate transport via diffusion  extracellular to periplasm (2DHGLCNtex)
   2-Dehydro-D-gluconate [extracellular space] <-> 2-Dehydro-D-gluconate [periplasm]
   MetaNetX MNXR94791

3. 4 Oxopentanoate transport via diffusion (4OXPTNtex)
   4 Oxopentanoate [extracellular space] <-> 4 Oxopentanoate [periplasm]

4. Ampicilin transport  extracellular (APCtex)
   Ampicillin [extracellular space] <-> Ampicillin [periplasm]

5. L Carnosine transport via diffusion  extracellular to periplasm (CARNtex)
   L-Carnosine [extracellular space] <-> L-Carnosine [periplasm]

6. Chloramphenicol transport via TolC system (CMtpp)
   Chloramphenicol [periplasm] + H+ [periplasm] -> Chloramphenicol [extracellular space] + H+ [cytosol]
   Genes: k141_43_9 or (k141_237_1 and k141_96_2) or (k141_252_9 and k141_96_2) or (k141_237_1 and k141_252_8 and k141_96_2)
   MetaNetX MNXR96809

7. Co transport via diffusion (extracellular to periplasm) (COt_1)
   Carbon monoxide [extracellular space] <-> Carbon monoxide [periplasm]
   Genes: none (spontaneous)
   MetaNetX MNXR96863

8. Doxorubicin transport via TolC system (DOXRBCNtpp)
   Doxorubicin [periplasm] + H+ [periplasm] -> Doxorubicin [extracellular space] + H+ [cytosol]
   Genes: (k141_237_1 and k141_96_2) or (k141_252_9 and k141_96_2)
   MetaNetX MNXR97761

9. Ferric-dicitrate transport via ton system (extracellular) (FE3DCITtonex)
   Fe(III)dicitrate [extracellular space] + H+ [periplasm] -> Fe(III)dicitrate [periplasm] + H+ [cytosol]
   Genes: k141_161_25
   MetaNetX MNXR99509

10. Fe-enterobactin transport via ton system (extracellular) (FEENTERtonex)
   Fe-enterobactin [extracellular space] + H+ [periplasm] -> Fe-enterobactin [periplasm] + H+ [cytosol]
   Genes: k141_190_60
   MetaNetX MNXR99549

11. Fusidic acid transport via TolC system (FUSAtpp)
   Fusidic acid [periplasm] + H+ [periplasm] -> Fusidic acid [extracellular space] + H+ [cytosol]
   Genes: (k141_237_1 and k141_96_2) or (k141_252_9 and k141_96_2)
   MetaNetX MNXR99718

12. Bicarbonate transport via diffusion (extracellular to periplasm) (HCO3tex)
   Bicarbonate [extracellular space] <-> Bicarbonate [periplasm]
   Rhea 28695, 28696; MetaNetX MNXR100484

13. Heptanoate transport via diffusion  extracellular to periplasm (HPAtexi)
   Heptanoate [extracellular space] -> Heptanoate [periplasm]

14. Maltohexaose transport via diffusion (extracellular to periplasm) irreversible (MALTHXtexi)
   Maltohexaose [extracellular space] -> Maltohexaose [periplasm]
   MetaNetX MNXR101354

15. MaltoseMaltotriose transport via diffusion (extracellular to periplasm) irreversible (MALTtexi)
   Maltose [extracellular space] -> Maltose [periplasm]
   Rhea 33171, 33172; MetaNetX MNXR101364

16. 1-O-methyl-Beta-D-glucuronate via diffusion (extracellular) (METGLCURtex)
   1-O-methyl-Beta-D-glucuronate [extracellular space] <-> 1-O-methyl-Beta-D-glucuronate [periplasm]

17. M xylene  outer membrane porin transport (M_Xylt1)
   M-Xylene [extracellular space] <-> M-Xylene [periplasm]
   MetaNetX MNXR101794

18. Nitrogen exchange, diffusion (extra-organism to periplasm) (N2tex)
   Nitrogen [extracellular space] <-> Nitrogen [periplasm]
   MetaNetX MNXR101799

19. 7 Phenylheptanoic acid transport via diffusion  extracellular to periplasm (PHEHPAtexi)
   7 Phenylheptanoic acid [extracellular space] -> 7 Phenylheptanoic acid [periplasm]

20. 6 Phenylhexanoic transport via diffusion  extracellular to periplasm (PHEHXAtexi)
   6 Phenylhexanoic acid [extracellular space] -> 6 Phenylhexanoic acid [periplasm]

21. 8 Phenyloctanoic acid transport via diffusion  extracellular to periplasm (PHEOCTAtexi)
   8 Phenyloctanoic acid [extracellular space] -> 8 Phenyloctanoic acid [periplasm]

22. 5 Phenylvaleric acid transport via diffusion  extracellular to periplasm (PHEPTtexi)
   5 phenylvaleric acid [extracellular space] -> 5 phenylvaleric acid [periplasm]

23. Propanol transport via diffusion (extracellular to periplasm) (PPOHtex)
   1-Propanol [extracellular space] <-> 1-Propanol [periplasm]
   MetaNetX MNXR103125

24. Pentanoate transport via diffusion (extracellular to periplasm) (PTAtex)
   Pentanoate [extracellular space] <-> Pentanoate [periplasm]
   MetaNetX MNXR103320

25. P xylene  outer membrane porin transport (P_Xylt1)
   P-methyltoluene [extracellular space] <-> P-methyltoluene [periplasm]
   MetaNetX MNXR103388

26. R 3 Hydroxy acid transport diffusion C70  extracellular to periplasm (RHA70tex)
   3 hydroxyheptanoic acid [periplasm] <-> 3 hydroxyheptanoic acid [extracellular space]

27. R 3 Hydroxyphenyl acid transport diffusion C50  extracellularperiplasm (RHAP50tex)
   3 Hydroxy 5 phenylpentanoic acic [periplasm] <-> 3 Hydroxy 5 phenylpentanoic acic [extracellular space]

28. R 3 Hydroxyphenyl acid transport diffusion C60  extracellularperiplasm (RHAP60tex)
   3 Hydroxy 6 phenylhexanoic acid [periplasm] <-> 3 Hydroxy 6 phenylhexanoic acid [extracellular space]

29. R 3 Hydroxyphenyl acid transport diffusion C70  extracellularperiplasm (RHAP70tex)
   3 Hydroxy 7 phenylheptanoic acid [periplasm] <-> 3 Hydroxy 7 phenylheptanoic acid [extracellular space]

30. R 3 Hydroxyphenyl acid transport diffusion C80  extracellularperiplasm (RHAP80tex)
   3 Hydroxy 8 phenyloctanoic acid [periplasm] <-> 3 Hydroxy 8 phenyloctanoic acid [extracellular space]

31. Salmochelin S4 Fe III transport via ton system extracellular (SALCHS4FEtonex)
   H+ [periplasm] + Salmochelin-S4-Fe-III [extracellular space] -> H+ [cytosol] + Salmochelin-S4-Fe-III [periplasm]
   Genes: k141_190_58
   MetaNetX MNXR104258

32. Siroheme ton dependend transport system  extracellular to periplasm (SHEMEtonex)
   H+ [periplasm] + Siroheme [extracellular space] -> H+ [cytosol] + Siroheme [periplasm]
   Genes: k141_243_20

33. Trinitrotoluene transport via diffusion  extracellular to periplasm  irreversible (TNTtex)
   2 4 6 Trinitrotoluene [extracellular space] -> 2 4 6 Trinitrotoluene [periplasm]

34. Toluene  outer membrane porin transport (TOLtex)
   Toluene [extracellular space] <-> Toluene [periplasm]
   MetaNetX MNXR104917

35. Tetracycline transport via TolC system (TTRCYCtpp)
   H+ [periplasm] + Tetracycline [periplasm] -> H+ [cytosol] + Tetracycline [extracellular space]
   Genes: k141_43_9 or (k141_237_1 and k141_96_2) or (k141_252_9 and k141_96_2) or (k141_237_1 and k141_252_8 and k141_96_2)
   MetaNetX MNXR104977

36. Novobiocin transport via diffusion (extracellular to periplasm) (NOVBCNtex)
   Novobiocin [extracellular space] <-> Novobiocin [periplasm]
   Genes: none (spontaneous)
   Rhea 35175, 35176; MetaNetX MNXR102008

37. Novobiocin transport via TolC system (NOVBCNtpp)
   H+ [periplasm] + Novobiocin [periplasm] -> H+ [cytosol] + Novobiocin [extracellular space]
   Genes: (k141_237_1 and k141_96_2) or (k141_252_9 and k141_96_2)
   MetaNetX MNXR102009

38. Protoheme transport irreversible out via diffusion (periplasm to extracellular) (PHEMEtiex)
   Protoheme [periplasm] -> Protoheme [extracellular space]
   MetaNetX MNXR102625

39. Heme ton dependend transport system  extracellular to periplasm (PHEMEtonex)
   H+ [periplasm] + Protoheme [extracellular space] -> H+ [cytosol] + Protoheme [periplasm]
   Genes: k141_243_20

Genes: k141_43_9, k141_237_1, k141_96_2, k141_252_9, k141_252_8, k141_161_25, k141_190_60, k141_243_20, k141_190_58